A KEGG organism pathway
Organism: Thiomonas intermedia (Prokaryotes > Bacteria > Betaproteobacteria > Thiomonas) (part 2 of 2)
The steps and any description are KEGG's general ones. This genome's genes are matched to them by orthology.

Further reactions
* Glycolate <=> Glyoxylate. Glycolate + Oxygen <=> Glyoxylate + Hydrogen peroxide (R00475, EC 1.1.3.15). Catalysed by glycolate dehydrogenase FAD-linked subunit: Tint_0606; glycolate dehydrogenase FAD-binding subunit: Tint_0605; glycolate dehydrogenase iron-sulfur subunit: Tint_0604.
* Glycolate <=> Glyoxylate. Glycolate + Acceptor <=> Glyoxylate + Reduced acceptor (R00476, EC 1.1.99.14). Catalysed by glycolate dehydrogenase FAD-linked subunit: Tint_0606; glycolate dehydrogenase FAD-binding subunit: Tint_0605; glycolate dehydrogenase iron-sulfur subunit: Tint_0604.
* Fumarate + Acetoacetate <=> 4-Fumarylacetoacetate. Acetoacetate + Fumarate <=> 4-Fumarylacetoacetate + H2O (R01364, EC 3.7.1.2). Catalysed by fumarylacetoacetate (FAA) hydrolase: Tint_1005, Tint_2986.
* (S)-Malate <=> Glyoxylate. (S)-Malate + CoA <=> Acetyl-CoA + H2O + Glyoxylate (R00472, EC 2.3.3.9). Catalysed by malate synthase: Tint_2796.
* Pyruvate <=> Phosphoenolpyruvate. ATP + Pyruvate <=> ADP + Phosphoenolpyruvate (R00200, EC 2.7.1.40). Catalysed by pyruvate kinase: Tint_0807, Tint_2191.
* Pyruvate <=> Acetyl-CoA. Pyruvate + CoA + NAD+ <=> Acetyl-CoA + CO2 + NADH + H+ (R00209, EC 1.2.1.104). Catalysed by pyruvate dehydrogenase E1 component subunit alpha: Tint_0441; pyruvate dehydrogenase E1 component subunit beta: Tint_0442; pyruvate dehydrogenase E1 component: Tint_2307; dihydrolipoyl dehydrogenase: Tint_0057, Tint_1346, Tint_1808, Tint_2305; pyruvate dehydrogenase E2 component (dihydrolipoyllysine-residue acetyltransferase): Tint_0443, Tint_2306.
* Succinate semialdehyde <=> Succinate. Succinate semialdehyde + NAD+ + H2O <=> Succinate + NADH + H+ (R00713, EC 1.2.1.16). Catalysed by succinate-semialdehyde dehydrogenase / glutarate-semialdehyde dehydrogenase: Tint_0777.
* Succinate semialdehyde <=> Succinate. Succinate semialdehyde + NADP+ + H2O <=> Succinate + NADPH + H+ (R00714, EC 1.2.1.16, 1.2.1.79). Catalysed by succinate-semialdehyde dehydrogenase / glutarate-semialdehyde dehydrogenase: Tint_0777.
* (S)-3-Hydroxybutanoyl-CoA <=> Acetoacetyl-CoA. (S)-3-Hydroxybutanoyl-CoA + NADP+ <=> Acetoacetyl-CoA + NADPH + H+ (R01976, EC 1.1.1.157). Catalysed by 3-hydroxybutyryl-CoA dehydrogenase: Tint_3007.
* L-Glutamate <=> L-Glutamine. 2 L-Glutamate + NADP+ <=> L-Glutamine + 2-Oxoglutarate + NADPH + H+ (R00114, EC 1.4.1.13). Catalysed by glutamate synthase (NADPH) small chain: Tint_0696.
* L-Glutamate <=> 2-Oxoglutarate. L-Glutamate + NAD+ + H2O <=> 2-Oxoglutarate + Ammonia + NADH + H+ (R00243, EC 1.4.1.3). Catalysed by glutamate dehydrogenase (NAD(P)+): Tint_2868.
* 2-Oxoglutarate <=> Succinyl-CoA. 2-Oxoglutarate + CoA + NAD+ <=> Succinyl-CoA + CO2 + NADH + H+ (R08549, EC 1.2.1.105). Catalysed by 2-oxoglutarate dehydrogenase E1 component: Tint_1344; dihydrolipoyl dehydrogenase: Tint_0057, Tint_1346, Tint_1808, Tint_2305; 2-oxoglutarate dehydrogenase E2 component (dihydrolipoamide succinyltransferase): Tint_1345.
* 4-Aminobutanoate <=> Succinate semialdehyde. 4-Aminobutanoate + 2-Oxoglutarate <=> Succinate semialdehyde + L-Glutamate (R01648, EC 2.6.1.19). Catalysed by 4-aminobutyrate aminotransferase: Tint_0187.
* L-Glutamate <=> L-Glutamyl-tRNA(Glu). tRNA(Glu) + L-Glutamate + ATP <=> L-Glutamyl-tRNA(Glu) + Diphosphate + AMP (R05578, EC 6.1.1.17). Catalysed by glutamyl-tRNA synthetase: Tint_2316.
* L-Glutamyl-tRNA(Glu) <=> (S)-4-Amino-5-oxopentanoate. L-Glutamyl-tRNA(Glu) + NADPH + H+ <=> (S)-4-Amino-5-oxopentanoate + tRNA(Glu) + NADP+ (R04109, EC 1.2.1.70). Catalysed by glutamyl-tRNA reductase: Tint_2628.
* (S)-4-Amino-5-oxopentanoate <=> 5-Aminolevulinate. 5-Aminolevulinate <=> (S)-4-Amino-5-oxopentanoate (R02272, EC 5.4.3.8). Catalysed by glutamate-1-semialdehyde 2,1-aminomutase: Tint_0168, Tint_2536.
* 5-Aminolevulinate <=> Porphobilinogen. 2 5-Aminolevulinate <=> Porphobilinogen + 2 H2O (R00036, EC 4.2.1.24). Catalysed by porphobilinogen synthase: Tint_0292.
* Porphobilinogen <=> Hydroxymethylbilane. 4 Porphobilinogen + H2O <=> Hydroxymethylbilane + 4 Ammonia (R00084, EC 2.5.1.61). Catalysed by hydroxymethylbilane synthase: Tint_1836.
* Isocitrate <=> Glyoxylate. Isocitrate <=> Succinate + Glyoxylate (R00479, EC 4.1.3.1). Catalysed by isocitrate/methylisocitrate lyase: Tint_1382.
* Isocitrate <=> 2-Oxoglutarate. Isocitrate + NAD+ <=> 2-Oxoglutarate + CO2 + NADH + H+ (R00709, EC 1.1.1.41). Catalysed by isocitrate dehydrogenase (NAD+): Tint_2512.
* 3-Phospho-D-glycerate <=> 3-Phosphonooxypyruvate. 3-Phospho-D-glycerate + NAD+ <=> 3-Phosphonooxypyruvate + NADH + H+ (R01513, EC 1.1.1.95). Catalysed by D-3-phosphoglycerate dehydrogenase / 2-oxoglutarate reductase: Tint_3193.
* D-Ribose 5-phosphate <=> 5-Phospho-alpha-D-ribose 1-diphosphate. ATP + D-Ribose 5-phosphate <=> AMP + 5-Phospho-alpha-D-ribose 1-diphosphate (R01049, EC 2.7.6.1). Catalysed by ribose-phosphate pyrophosphokinase: Tint_0347.
* D-Lysine <=> 6-Amino-2-oxohexanoate. D-Lysine + 2-Oxo acid <=> 6-Amino-2-oxohexanoate + D-Amino acid (R02851, EC 2.6.1.21). Catalysed by D-alanine transaminase: Tint_2884.
* L-Serine <=> O-Acetyl-L-serine. L-Serine + Acetyl-CoA <=> O-Acetyl-L-serine + CoA (R00586, EC 2.3.1.30). Catalysed by serine O-acetyltransferase: Tint_0994, Tint_2149.
* L-Serine <=> 5,10-Methylenetetrahydromethanopterin. L-Serine + 5,6,7,8-Tetrahydromethanopterin <=> 5,10-Methylenetetrahydromethanopterin + Glycine + H2O (R09099, EC 2.1.2.1). Catalysed by glycine hydroxymethyltransferase: Tint_0723.
* 2-Phospho-D-glycerate <=> 3-Phospho-D-glycerate (R01518, EC 5.4.2.11). Catalysed by 2,3-bisphosphoglycerate-dependent phosphoglycerate mutase: Tint_0736; 2,3-bisphosphoglycerate-dependent phosphoglycerate mutase: Tint_0224.
* alpha-D-Glucose 6-phosphate <=> beta-D-Fructose 6-phosphate (R02740, EC 5.3.1.9). Catalysed by glucose-6-phosphate isomerase: Tint_1091.
* 4-Maleylacetoacetate <=> 4-Fumarylacetoacetate (R03181, EC 5.2.1.2). Catalysed by maleylacetoacetate isomerase: Tint_1004.
* 3-Fumarylpyruvate <=> Fumarate + Pyruvate. 3-Fumarylpyruvate + H2O <=> Fumarate + Pyruvate (R01085, EC 3.7.1.20). Catalysed by fumarylpyruvate hydrolase: Tint_1249.
* 4-Hydroxybenzoate <=> Phenol. 4-Hydroxybenzoate <=> Phenol + CO2 (R01238, EC 4.1.1.61). Catalysed by flavin prenyltransferase: Tint_2632.
* Formate <=> CO2. Formate + NAD+ <=> H+ + CO2 + NADH (R00519, EC 1.17.1.9). Catalysed by formate dehydrogenase major subunit: Tint_0005, Tint_2960; formate dehydrogenase iron-sulfur subunit: Tint_2959; formate dehydrogenase subunit gamma: Tint_2957; formate dehydrogenase beta subunit: Tint_0004.
* D-Gluconic acid <=> 2-Keto-D-gluconic acid. D-Gluconic acid + NADP+ <=> 2-Keto-D-gluconic acid + NADPH + H+ (R01739, EC 1.1.1.215). Catalysed by glyoxylate/hydroxypyruvate/2-ketogluconate reductase: Tint_0484.
* D-Gluconic acid <=> 2-Keto-D-gluconic acid. D-Gluconic acid + FAD <=> 2-Keto-D-gluconic acid + FADH2 (R01741, EC 1.1.99.3). Catalysed by gluconate 2-dehydrogenase (acceptor) , cytochrome c subunit: Tint_0277.
* L-Aspartate 4-semialdehyde <=> (2S,4S)-4-Hydroxy-2,3,4,5-tetrahydrodipicolinate. L-Aspartate 4-semialdehyde + Pyruvate <=> (2S,4S)-4-Hydroxy-2,3,4,5-tetrahydrodipicolinate + H2O (R10147, EC 4.3.3.7). Catalysed by 4-hydroxy-tetrahydrodipicolinate synthase: Tint_0786.
* Pimeloyl-CoA <=> 6-Carboxyhex-2-enoyl-CoA. Pimeloyl-CoA + NAD+ <=> 6-Carboxyhex-2-enoyl-CoA + NADH + H+ (R05311, EC 1.3.1.62). Catalysed by pimeloyl-CoA dehydrogenase large subunit: Tint_1600; pimeloyl-CoA dehydrogenase small subunit: Tint_1601.
* 3-Hydroxypimeloyl-CoA <=> 3-Oxopimeloyl-CoA. 3-Hydroxypimeloyl-CoA + NAD+ <=> 3-Oxopimeloyl-CoA + NADH + H+ (R05305, EC 1.1.1.35). Catalysed by 3-hydroxyacyl-CoA dehydrogenase: Tint_1595, Tint_2601.
* 3-Oxopimeloyl-CoA <=> Glutaryl-CoA. 3-Oxopimeloyl-CoA + CoA <=> Glutaryl-CoA + Acetyl-CoA (R05586, EC 2.3.1.16). Catalysed by acetyl-CoA acyltransferase: Tint_1594, Tint_2600.
* Xanthine <=> Urate. Xanthine + NAD+ + H2O <=> Urate + NADH + H+ (R02103, EC 1.17.1.4). Catalysed by xanthine dehydrogenase small subunit: Tint_1634; xanthine dehydrogenase large subunit: Tint_1635.
* 5-Hydroxyisourate <=> 5-Hydroxy-2-oxo-4-ureido-2,5-dihydro-1H-imidazole-5-carboxylate. 5-Hydroxyisourate + H2O <=> 5-Hydroxy-2-oxo-4-ureido-2,5-dihydro-1H-imidazole-5-carboxylate (R06601, EC 3.5.2.17). Catalysed by 5-hydroxyisourate hydrolase: Tint_2240.
* (S)-Allantoin <=> Allantoate. (S)-Allantoin + H2O <=> Allantoate (R02425, EC 3.5.2.5). Catalysed by allantoinase: Tint_2242.
* Ammonia <=> L-Glutamine. ATP + L-Glutamate + Ammonia <=> ADP + Orthophosphate + L-Glutamine (R00253, EC 6.3.1.2). Catalysed by glutamine synthetase: Tint_0178.
* Acrylic acid <=> Acrylamide. Acrylic acid + Ammonia <=> Acrylamide + H2O (R05551, EC 3.5.1.4). Catalysed by amidase: Tint_2938.
* Sulfite <=> Sulfate. Sulfite + Oxygen + H2O <=> Sulfate + Hydrogen peroxide (R00533, EC 1.8.3.1). Catalysed by sulfite oxidase: Tint_2510.
* Sulfite <=> Sulfate. Sulfite + Quinone + H2O <=> Sulfate + Hydroquinone (R11487, EC 1.8.5.6). Catalysed by sulfite dehydrogenase (quinone) subunit SoeA: Tint_1304; sulfite dehydrogenase (quinone) subunit SoeB: Tint_1305; sulfite dehydrogenase (quinone) subunit SoeC: Tint_1306.
* O-Succinyl-L-homoserine + Hydrogen sulfide <=> L-Homocysteine + Succinate (R01288, EC 2.5.1.-). Catalysed by O-succinylhomoserine sulfhydrylase: Tint_2317.
* Hydrogen sulfide <=> Polysulfide. n Hydrogen sulfide + n Quinone <=> Polysulfide + n Hydroquinone (R10152, EC 1.8.5.4). Catalysed by sulfide:quinone oxidoreductase: Tint_0632, Tint_1281, Tint_2084, Tint_3049.
* Thiosulfate <=> Sulfite. Thiosulfate + Cyanide ion <=> Sulfite + Thiocyanate (R01931, EC 2.8.1.1). Catalysed by thiosulfate/3-mercaptopyruvate sulfurtransferase: Tint_0163, Tint_1620, Tint_2089, Tint_2831, Tint_2965.
* D-Glucose 1-phosphate <=> UDP-glucose. UTP + D-Glucose 1-phosphate <=> Diphosphate + UDP-glucose (R00289, EC 2.7.7.9). Catalysed by UTP--glucose-1-phosphate uridylyltransferase: Tint_1803.
* UDP-glucose <=> UDP-glucuronate. UDP-glucose + H2O + 2 NAD+ <=> UDP-glucuronate + 2 NADH + 2 H+ (R00286, EC 1.1.1.22). Catalysed by UDPglucose 6-dehydrogenase: Tint_1149.
* O-Phospho-L-serine <=> L-Serine. O-Phospho-L-serine + H2O <=> L-Serine + Orthophosphate (R00582, EC 3.1.3.3). Catalysed by phosphoserine phosphatase: Tint_1691.
* D-Fructose 1-phosphate <=> Glycerone phosphate. D-Fructose 1-phosphate <=> Glycerone phosphate + D-Glyceraldehyde (R02568, EC 4.1.2.13). Catalysed by fructose-bisphosphate aldolase, class II: Tint_0142; fructose-bisphosphate aldolase / 6-deoxy-5-ketofructose 1-phosphate synthase: Tint_0447.
* beta-D-Glucose <=> beta-D-Glucose 6-phosphate. ATP + beta-D-Glucose <=> ADP + beta-D-Glucose 6-phosphate (R01600, EC 2.7.1.2). Catalysed by glucokinase: Tint_0007.
* alpha-D-Glucose <=> alpha-D-Glucose 6-phosphate. ATP + alpha-D-Glucose <=> ADP + alpha-D-Glucose 6-phosphate (R01786, EC 2.7.1.2). Catalysed by glucokinase: Tint_0007.
* D-Glucose 1-phosphate <=> alpha-D-Glucose 6-phosphate (R00959, EC 5.4.2.2). Catalysed by phosphoglucomutase: Tint_1095; phosphomannomutase / phosphoglucomutase: Tint_0945.
* Butanoyl-CoA <=> Crotonoyl-CoA. Butanoyl-CoA + FAD <=> FADH2 + Crotonoyl-CoA (R01175, EC 1.3.8.1). Catalysed by butyryl-CoA dehydrogenase: Tint_2729.
* Benzoyl phosphate <=> Benzoate. Benzoyl phosphate + H2O <=> Benzoate + Orthophosphate (R01421, EC 3.6.1.7). Catalysed by acylphosphatase: Tint_0335.
* Pyridoxamine <=> Pyridoxal. Pyridoxamine + H2O + Oxygen <=> Pyridoxal + Ammonia + Hydrogen peroxide (R01710, EC 1.4.3.5). Catalysed by pyridoxamine 5'-phosphate oxidase: Tint_0714.
* Pyridoxine <=> Pyridoxal. Pyridoxine + Oxygen <=> Pyridoxal + Hydrogen peroxide (R01711, EC 1.4.3.5). Catalysed by pyridoxamine 5'-phosphate oxidase: Tint_0714.
* L-Homoserine <=> O-Phospho-L-homoserine. ATP + L-Homoserine <=> ADP + O-Phospho-L-homoserine (R01771, EC 2.7.1.39). Catalysed by homoserine kinase type II: Tint_1246.
* O-Phospho-L-homoserine <=> L-Threonine. O-Phospho-L-homoserine + H2O <=> L-Threonine + Orthophosphate (R01466, EC 4.2.3.1). Catalysed by threonine synthase: Tint_2111.
* L-Threonine <=> Glycine. L-Threonine <=> Glycine + Acetaldehyde (R00751, EC 4.1.2.48). Catalysed by threonine aldolase: Tint_2570.
* L-Homoserine <=> L-Aspartate 4-semialdehyde. L-Homoserine + NAD+ <=> L-Aspartate 4-semialdehyde + NADH + H+ (R01773, EC 1.1.1.3). Catalysed by homoserine dehydrogenase: Tint_2112.
* L-Homoserine <=> L-Aspartate 4-semialdehyde. L-Homoserine + NADP+ <=> L-Aspartate 4-semialdehyde + NADPH + H+ (R01775, EC 1.1.1.3). Catalysed by homoserine dehydrogenase: Tint_2112.
* L-Homoserine <=> O-Succinyl-L-homoserine. Succinyl-CoA + L-Homoserine <=> CoA + O-Succinyl-L-homoserine (R01777, EC 2.3.1.46). Catalysed by homoserine O-acetyltransferase/O-succinyltransferase: Tint_0199.
* 2,4-Diketo-3-deoxy-L-fuconate <=> (S)-Lactate. 2,4-Diketo-3-deoxy-L-fuconate + H2O <=> (S)-Lactate + Pyruvate (R10691, EC 3.7.1.26). Catalysed by 2,4-didehydro-3-deoxy-L-rhamnonate hydrolase: Tint_0686.
* N-Succinyl-LL-2,6-diaminoheptanedioate <=> LL-2,6-Diaminoheptanedioate. N-Succinyl-LL-2,6-diaminoheptanedioate + H2O <=> Succinate + LL-2,6-Diaminoheptanedioate (R02734, EC 3.5.1.18). Catalysed by succinyl-diaminopimelate desuccinylase: Tint_1749, Tint_2244.
* LL-2,6-Diaminoheptanedioate <=> meso-2,6-Diaminoheptanedioate (R02735, EC 5.1.1.7). Catalysed by diaminopimelate epimerase: Tint_2229.
* meso-2,6-Diaminoheptanedioate <=> L-Lysine. meso-2,6-Diaminoheptanedioate <=> L-Lysine + CO2 (R00451, EC 4.1.1.20). Catalysed by diaminopimelate decarboxylase: Tint_0658.
* D-Fructose <=> D-Fructose 1-phosphate. Protein N(pi)-phospho-L-histidine + D-Fructose <=> Protein histidine + D-Fructose 1-phosphate (R03232, EC 2.7.1.202). Catalysed by fructose PTS system EIIBC or EIIC component: Tint_2176.
* 2-Carboxy-2,5-dihydro-5-oxofuran-2-acetate <=> 2-Oxo-2,3-dihydrofuran-5-acetate. 2-Carboxy-2,5-dihydro-5-oxofuran-2-acetate <=> 2-Oxo-2,3-dihydrofuran-5-acetate + CO2 (R03470, EC 4.1.1.44). Catalysed by 4-carboxymuconolactone decarboxylase: Tint_2037.
* 3-Hydroxy-3-(4-methylpent-3-en-1-yl)glutaryl-CoA <=> 7-Methyl-3-oxo-6-octenoyl-CoA. 3-Hydroxy-3-(4-methylpent-3-en-1-yl)glutaryl-CoA <=> 7-Methyl-3-oxo-6-octenoyl-CoA + Acetate (R08090, EC 4.1.3.4). Catalysed by hydroxymethylglutaryl-CoA lyase: Tint_2717.
* 7-Methyl-3-oxo-6-octenoyl-CoA <=> 5-Methylhex-4-enoyl-CoA + Acetyl-CoA. 7-Methyl-3-oxo-6-octenoyl-CoA + CoA <=> 5-Methylhex-4-enoyl-CoA + Acetyl-CoA (R08091, EC 2.3.1.16). Catalysed by acetyl-CoA acyltransferase: Tint_1594, Tint_2600.
* (2E)-5-Methylhexa-2,4-dienoyl-CoA <=> 3-Hydroxy-5-methylhex-4-enoyl-CoA. (2E)-5-Methylhexa-2,4-dienoyl-CoA + H2O <=> 3-Hydroxy-5-methylhex-4-enoyl-CoA (R08093, EC 4.2.1.17). Catalysed by enoyl-CoA hydratase: Tint_0302.
* 5-Methyl-3-oxo-4-hexenoyl-CoA <=> 3-Methylcrotonyl-CoA. 5-Methyl-3-oxo-4-hexenoyl-CoA + CoA <=> 3-Methylcrotonyl-CoA + Acetyl-CoA (R08095, EC 2.3.1.16). Catalysed by acetyl-CoA acyltransferase: Tint_1594, Tint_2600.
* O-Phospho-L-serine <=> 3-Phosphonooxypyruvate. O-Phospho-L-serine + 2-Oxoglutarate <=> 3-Phosphonooxypyruvate + L-Glutamate (R04173, EC 2.6.1.52). Catalysed by phosphoserine aminotransferase: Tint_1871.
* 2,3,4,5-Tetrahydrodipicolinate <=> (2S,4S)-4-Hydroxy-2,3,4,5-tetrahydrodipicolinate. 2,3,4,5-Tetrahydrodipicolinate + NAD+ + H2O <=> (2S,4S)-4-Hydroxy-2,3,4,5-tetrahydrodipicolinate + NADH + H+ (R04198, EC 1.17.1.8). Catalysed by 4-hydroxy-tetrahydrodipicolinate reductase: Tint_0038.
* 2,3,4,5-Tetrahydrodipicolinate <=> (2S,4S)-4-Hydroxy-2,3,4,5-tetrahydrodipicolinate. 2,3,4,5-Tetrahydrodipicolinate + NADP+ + H2O <=> (2S,4S)-4-Hydroxy-2,3,4,5-tetrahydrodipicolinate + NADPH + H+ (R04199, EC 1.17.1.8). Catalysed by 4-hydroxy-tetrahydrodipicolinate reductase: Tint_0038.
* Protoanemonin <=> cis-Acetylacrylate. Protoanemonin + H2O <=> cis-Acetylacrylate (R05510, EC 3.1.1.45). Catalysed by carboxymethylenebutenolidase: Tint_1623.
* 2,3,4,5-Tetrahydrodipicolinate <=> N-Succinyl-2-L-amino-6-oxoheptanedioate. Succinyl-CoA + 2,3,4,5-Tetrahydrodipicolinate + H2O <=> CoA + N-Succinyl-2-L-amino-6-oxoheptanedioate (R04365, EC 2.3.1.117). Catalysed by 2,3,4,5-tetrahydropyridine-2,6-dicarboxylate N-succinyltransferase: Tint_1751.
* N-Succinyl-LL-2,6-diaminoheptanedioate <=> N-Succinyl-2-L-amino-6-oxoheptanedioate. N-Succinyl-LL-2,6-diaminoheptanedioate + 2-Oxoglutarate <=> N-Succinyl-2-L-amino-6-oxoheptanedioate + L-Glutamate (R04475, EC 2.6.1.17). Catalysed by acetylornithine/N-succinyldiaminopimelate aminotransferase: Tint_0932; N-succinyldiaminopimelate aminotransferase: Tint_1752.
* cis-4-Carboxymethylenebut-2-en-4-olide <=> 2-Maleylacetate. cis-4-Carboxymethylenebut-2-en-4-olide + H2O <=> 2-Maleylacetate (R03893, EC 3.1.1.45). Catalysed by carboxymethylenebutenolidase: Tint_1623.
* Benzoylacetyl-CoA <=> Benzoyl-CoA. Benzoylacetyl-CoA + CoA <=> Benzoyl-CoA + Acetyl-CoA (R05506, EC 2.3.1.16). Catalysed by acetyl-CoA acyltransferase: Tint_1594, Tint_2600.
* 3-(3-Hydroxyphenyl)propanoic acid <=> 3-(2,3-Dihydroxyphenyl)propanoate. 3-(3-Hydroxyphenyl)propanoic acid + Oxygen + NADH + H+ <=> 3-(2,3-Dihydroxyphenyl)propanoate + H2O + NAD+ (R06786, EC 1.14.13.127). Catalysed by 3-(3-hydroxy-phenyl)propionate hydroxylase: Tint_2994.
* cis-2-Chloro-4-carboxymethylenebut-2-en-1,4-olide <=> 2-Chloromaleylacetate. cis-2-Chloro-4-carboxymethylenebut-2-en-1,4-olide + H2O <=> 2-Chloromaleylacetate (R05511, EC 3.1.1.45). Catalysed by carboxymethylenebutenolidase: Tint_1623.
* trans-4-Carboxymethylenebut-2-en-4-olide <=> 2-Maleylacetate. trans-4-Carboxymethylenebut-2-en-4-olide + H2O <=> 2-Maleylacetate (R06838, EC 3.1.1.45). Catalysed by carboxymethylenebutenolidase: Tint_1623.
* 2,5-Dichloro-carboxymethylenebut-2-en-4-olide <=> 2,5-Dichloro-4-oxohex-2-enedioate. 2,5-Dichloro-carboxymethylenebut-2-en-4-olide + H2O <=> 2,5-Dichloro-4-oxohex-2-enedioate (R06835, EC 3.1.1.45). Catalysed by carboxymethylenebutenolidase: Tint_1623.
* 2-Phenylacetamide <=> Phenylacetic acid. 2-Phenylacetamide + H2O <=> Phenylacetic acid + Ammonia (R02540, EC 3.5.1.4). Catalysed by amidase: Tint_2938.
* Benzamide <=> Benzoate. Benzamide + H2O <=> Benzoate + Ammonia (R05590, EC 3.5.1.4). Catalysed by amidase: Tint_2938.
* Trinitrotoluene <=> 4-Hydroxylamino-2,6-dinitrotoluene. Trinitrotoluene + 2 NADPH + 2 H+ <=> 4-Hydroxylamino-2,6-dinitrotoluene + 2 NADP+ + H2O (R08014, EC 1.-.-.-). Catalysed by N-ethylmaleimide reductase: Tint_1302.
* 2,4-Diamino-6-nitrotoluene <=> 2,4-Diamino-6-hydroxylaminotoluene (R08034, EC 1.12.99.6). Catalysed by hydrogenase large subunit: Tint_3076; hydrogenase small subunit: Tint_3077; uptake hydrogenase small subunit: Tint_3089; uptake hydrogenase large subunit: Tint_3090.
* Trinitrotoluene <=> 4-Hydroxylamino-2,6-dinitrotoluene. Trinitrotoluene + 2 NADH + 2 H+ <=> 4-Hydroxylamino-2,6-dinitrotoluene + 2 NAD+ + H2O (R08017, EC 1.-.-.-). Catalysed by N-ethylmaleimide reductase: Tint_1302.
* Trinitrotoluene <=> 2-Hydroxylamino-4,6-dinitrotoluene. Trinitrotoluene + 2 NADH + 2 H+ <=> 2-Hydroxylamino-4,6-dinitrotoluene + 2 NAD+ + H2O (R08042, EC 1.-.-.-). Catalysed by N-ethylmaleimide reductase: Tint_1302.
* 5-Fluoromuconolactone <=> 2-Maleylacetate. 5-Fluoromuconolactone + H2O <=> 2-Maleylacetate + Hydrofluoric acid (R08120, EC 3.1.1.45). Catalysed by carboxymethylenebutenolidase: Tint_1623.
* 4-Fluoromuconolactone <=> 2-Maleylacetate. 4-Fluoromuconolactone + H2O <=> 2-Maleylacetate + Hydrofluoric acid (R08121, EC 3.1.1.45). Catalysed by carboxymethylenebutenolidase: Tint_1623.
* 2,3,5-Trichlorodienelactone <=> 2,3,5-Trichloromaleylacetate. 2,3,5-Trichlorodienelactone + H2O <=> 2,3,5-Trichloromaleylacetate (R09136, EC 3.1.1.45). Catalysed by carboxymethylenebutenolidase: Tint_1623.
* 3-Chloro-2-methyldienelactone <=> 3-Chloro-2-methylmaleylacetate. 3-Chloro-2-methyldienelactone + H2O <=> 3-Chloro-2-methylmaleylacetate (R09220, EC 3.1.1.45). Catalysed by carboxymethylenebutenolidase: Tint_1623.
* 2-Chloro-5-methyl-cis-dienelactone <=> 2-Chloro-5-methylmaleylacetate. 2-Chloro-5-methyl-cis-dienelactone + H2O <=> 2-Chloro-5-methylmaleylacetate (R09222, EC 3.1.1.45). Catalysed by carboxymethylenebutenolidase: Tint_1623.
* 3-Hydroxyaminophenol <=> Aminohydroquinone (R06988, EC 5.4.4.3). Catalysed by 3-(hydroxyamino)phenol mutase: Tint_1419.
* 3-Hydroxyaminophenol <=> 4-Aminocatechol (R09284, EC 5.4.4.3). Catalysed by 3-(hydroxyamino)phenol mutase: Tint_1419.
* Ethanol <=> Acetaldehyde. Ethanol + Ubiquinone <=> Acetaldehyde + Ubiquinol (R09479, EC 1.1.5.5). Catalysed by alcohol dehydrogenase (quinone), cytochrome c subunit: Tint_0277.
* 3,24-Dioxocholest-4-en-26-oyl-CoA <=> 3-Oxochol-4-en-24-oyl-CoA. 3,24-Dioxocholest-4-en-26-oyl-CoA + CoA <=> 3-Oxochol-4-en-24-oyl-CoA + Propanoyl-CoA (R13467, EC 2.3.1.16). Catalysed by acetyl-CoA acyltransferase: Tint_1594, Tint_2600.
* 3,22-Dioxochol-4-en-24-oyl-CoA <=> 3-Oxopregnene-20-carboxyl-CoA. 3,22-Dioxochol-4-en-24-oyl-CoA + CoA <=> 3-Oxopregnene-20-carboxyl-CoA + Acetyl-CoA (R13471, EC 2.3.1.16). Catalysed by acetyl-CoA acyltransferase: Tint_1594, Tint_2600.
* 3-[(3aS,4S,5R,7aS)-5-Hydroxy-7a-methyl-1-oxooctahydro-1H-inden-4-yl]-3-oxopropanoyl-CoA <=> (3aS,4S,5R,7aS)-5-Hydroxy-7a-methyl-1-oxooctahydro-1H-indene-4-carboxyl-CoA + Acetyl-CoA. 3-[(3aS,4S,5R,7aS)-5-Hydroxy-7a-methyl-1-oxooctahydro-1H-inden-4-yl]-3-oxopropanoyl-CoA + CoA <=> (3aS,4S,5R,7aS)-5-Hydroxy-7a-methyl-1-oxooctahydro-1H-indene-4-carboxyl-CoA + Acetyl-CoA (R13479, EC 2.3.1.16). Catalysed by acetyl-CoA acyltransferase: Tint_1594, Tint_2600.
* 9-Carboxy-6-methyl-3,7-dioxononanoyl-CoA <=> 7-Carboxy-4-methyl-5-oxoheptanoyl-CoA. 9-Carboxy-6-methyl-3,7-dioxononanoyl-CoA + CoA <=> 7-Carboxy-4-methyl-5-oxoheptanoyl-CoA + Acetyl-CoA (R13483, EC 2.3.1.16). Catalysed by acetyl-CoA acyltransferase: Tint_1594, Tint_2600.
* 4-Nitrobenzoate <=> 4-Hydroxylaminobenzoate. 4-Nitrobenzoate + 2 NADPH + 2 H+ <=> 4-Hydroxylaminobenzoate + 2 NADP+ + H2O (R13557, EC 1.7.1.-). Catalysed by 4-nitrobenzoate reductase: Tint_0478.

Other genes on the map
* Tint_1062: ferredoxin, 2Fe-2S type, ISC system [K04755]

This pathway is Microbial metabolism in diverse environments - Thiomonas intermedia.
KEGG pathway tin01120

Modules complete in this genome
* Pentose phosphate pathway, non-oxidative phase, fructose-6P => ribose-5P (M00007)
* Entner-Doudoroff pathway, glucose-6P => glyceraldehyde-3P + pyruvate (M00008)
* Sulfur oxidation, SOX system, thiosulfate => sulfate (M00595)
* Phosphate acetyltransferase-acetate kinase pathway, acetyl-CoA => acetate (M00579)
* CAM (Crassulacean acid metabolism), dark (M00168)
* Reductive pentose phosphate cycle (Calvin cycle) (M00165)
* Sulfide oxidation, sulfide => sulfur (M00985)
* Methylcitrate cycle (M00982)
